One subsystem of Path2Models BMID000000142636, a genome-scale metabolic model of Corynebacterium pseudotuberculosis 258: 8 reactions and 13 genes.
The model assigns no subsystems; reactions are grouped by the KEGG pathway of their KEGG reaction, so a group may be only a fragment of its pathway. Arrows are two-way because the pipeline did not curate directions.

reaction | equation | compartment | EC | gene rule | PMID
(S)-3-Hydroxybutanoyl-CoA hydro-lyase | H2O + crotonoyl-CoA(4-) <=> (S)-3-hydroxybutanoyl-CoA(4-) | intracellular | 4.2.1.-, 4.2.1.116, 4.2.1.17, 4.2.1.55 | Cp258_0616 | -
Succinate-semialdehyde:NAD+ oxidoreductase | 2 H(+) + NADH(2-) + succinate(2-) <=> 4-oxobutanoate + H2O + NAD(+) | intracellular | 1.2.1.16, 1.2.1.24 | Cp258_0645 or Cp258_1949 | -
Succinate-semialdehyde:NADP+ oxidoreductase | 2 H(+) + succinate(2-) + NADPH <=> 4-oxobutanoate + H2O + NADP(+) | intracellular | 1.2.1.16, 1.2.1.79 | Cp258_0645 or Cp258_1949 | -
Succinate:ubiquinone oxidoreductase | succinate(2-) + Ubiquinone <=> Ubiquinol + fumarate(2-) | intracellular | 1.3.5.1 | Cp258_0246 or Cp258_0247 or Cp258_0248 | -
pyruvate:pyruvate acetaldehydetransferase (decarboxylating) | H(+) + 2 pyruvate <=> CO(2) + 2-acetyllactate | intracellular | 2.2.1.6, 4.1.3.18 | Cp258_0896 or Cp258_0897 | -
2-Acetolactate carboxy-lyase | H(+) + 2-acetyllactate <=> CO(2) + (R)-acetoin | intracellular | 4.1.1.5 | Cp258_0792 | -
pyruvate:ferredoxin 2-oxidoreductase (CoA-acetylating) | H(+) + CO(2) + reduced ferredoxin + acetyl-CoA(4-) <=> CoA + oxidized ferredoxin + pyruvate | intracellular | 1.2.7.-, 1.2.7.1 | Cp258_0244 or Cp258_0256 or Cp258_0482 or Cp258_1502 | -
Acetyl-CoA:formate C-acetyltransferase | CoA + pyruvate <=> acetyl-CoA(4-) + formate | intracellular | 1.97.1.4, 2.3.1.54 | Cp258_0256 or Cp258_0244 or Cp258_0482 or Cp258_1502 | -

Genes: Cp258_0616, Cp258_0645, Cp258_1949, Cp258_0896, Cp258_0897, Cp258_0256, Cp258_0244, Cp258_0482, Cp258_1502, Cp258_0792, Cp258_0246, Cp258_0247, Cp258_0248

Subsystem: Butanoate metabolism